Fatty acid synthesis in Lactobacillus delbrueckii
Subsystem of Lactobacillus_delbrueckii_subsp_bulgaricus_ATCC_BAA_365 (opencobra/cobratoolbox), a genome-scale metabolic model of Lactobacillus delbrueckii. It holds 106 reactions and 6 genes.

- H+ + Malonyl-[acyl-carrier protein] + 2-methylpropionyl-ACP,isobutyryl-ACP => acyl carrier protein + 4-methyl-3-oxo-pentanoyl-ACP + CO2 in the cytosol. 2-methylpropionyl-ACPmalonyl-[acyl-carrier-protein] C-acyltransferase (decarboxylating), encoded by 321956.5.peg.728 and 321956.5.peg.732.
- H+ + NADPH + 4-methyl-3-oxo-pentanoyl-ACP <=> 4-methyl-3-hydroxy-pentanoyl-ACP + NADP+ in the cytosol. 4-methyl-3-oxo-pentanoyl-ACPNADP+ oxidoreductase, encoded by 321956.5.peg.731.
- 4-methyl-3-hydroxy-pentanoyl-ACP => H2O + 4-methyl-trans-pent-2-enoyl-ACP in the cytosol. 4-methyl-3-hydroxy-pentanoyl-ACP hydro-lyase, encoded by 321956.5.peg.1389 or 321956.5.peg.734.
- H+ + 4-methyl-trans-pent-2-enoyl-ACP + NADH => 4-methyl-pentanoyl-ACP + NAD+ in the cytosol. 4-methyl-trans-pent-2-enoyl-ACPNAD+ oxidoreductase (A-specific), encoded by 321956.5.peg.738.
- H+ + Malonyl-[acyl-carrier protein] + 4-methyl-pentanoyl-ACP => acyl carrier protein + 6-methyl-3-oxo-heptanoyl-ACP + CO2 in the cytosol. 4-methyl-pentanoyl-ACPmalonyl-[acyl-carrier-protein] C-acyltransferase (decarboxylating), encoded by 321956.5.peg.728 and 321956.5.peg.732.
- H+ + NADPH + 6-methyl-3-oxo-heptanoyl-ACP <=> 6-methyl-3-hydroxy-heptanoyl-ACP + NADP+ in the cytosol. 6-methyl-3-oxo-heptanoyl-ACPNADP+ oxidoreductase, encoded by 321956.5.peg.731.
- 6-methyl-3-hydroxy-heptanoyl-ACP => H2O + 6-methyl-trans-hept-2-enoyl-ACP in the cytosol. 6-methyl-3-hydroxy-heptanoyl-ACP hydro-lyase, encoded by 321956.5.peg.1389 or 321956.5.peg.734.
- H+ + 6-methyl-trans-hept-2-enoyl-ACP + NADH => 6-methyl-heptanoyl-ACP + NAD+ in the cytosol. 6-methyl-trans-hept-2-enoyl-ACPNAD+ oxidoreductase (A-specific), encoded by 321956.5.peg.738.
- H+ + Malonyl-[acyl-carrier protein] + 6-methyl-heptanoyl-ACP => acyl carrier protein + 8-methyl-3-oxo-nonanoyl-ACP + CO2 in the cytosol. 6-methyl-heptanoyl-ACPmalonyl-[acyl-carrier-protein] C-acyltransferase (decarboxylating), encoded by 321956.5.peg.728 and 321956.5.peg.732.
- H+ + NADPH + 8-methyl-3-oxo-nonanoyl-ACP <=> 8-methyl-3-hydroxy-nonanoyl-ACP + NADP+ in the cytosol. 8-methyl-3-oxo-nonanoyl-ACPNADP+ oxidoreductase, encoded by 321956.5.peg.731.
- 8-methyl-3-hydroxy-nonanoyl-ACP => H2O + 8-methyl-trans-non-2-enoyl-ACP in the cytosol. 8-methyl-3-hydroxy-nonanoyl-ACP hydro-lyase, encoded by 321956.5.peg.1389 or 321956.5.peg.734.
- H+ + 8-methyl-trans-non-2-enoyl-ACP + NADH => 8-methyl-nonanoyl-ACP + NAD+ in the cytosol. 8-methyl-trans-non-2-enoyl-ACPNAD+ oxidoreductase (A-specific), encoded by 321956.5.peg.738.
- H+ + Malonyl-[acyl-carrier protein] + 8-methyl-nonanoyl-ACP => acyl carrier protein + 10-methyl-3-oxo-undecanoyl-ACP + CO2 in the cytosol. 8-methyl-nonanoyl-ACPmalonyl-[acyl-carrier-protein] C-acyltransferase (decarboxylating), encoded by 321956.5.peg.728 and 321956.5.peg.732.
- H+ + NADPH + 10-methyl-3-oxo-undecanoyl-ACP <=> 10-methyl-3-hydroxy-undecanoyl-ACP + NADP+ in the cytosol. 10-methyl-3-oxo-undecanoyl-ACPNADP+ oxidoreductase, encoded by 321956.5.peg.731.
- 10-methyl-3-hydroxy-undecanoyl-ACP => H2O + 10-methyl-trans-undec-2-enoyl-ACP in the cytosol. 10-methyl-3-hydroxy-undecanoyl-ACP hydro-lyase, encoded by 321956.5.peg.1389 or 321956.5.peg.734.
- H+ + 10-methyl-trans-undec-2-enoyl-ACP + NADH => 10-methyl-undecanoyl-ACP + NAD+ in the cytosol. 10-methyl-trans-undec-2-enoyl-ACPNAD+ oxidoreductase (A-specific), encoded by 321956.5.peg.738.
- H+ + Malonyl-[acyl-carrier protein] + 10-methyl-undecanoyl-ACP => acyl carrier protein + 12-methyl-3-oxo-tridecanoyl-ACP + CO2 in the cytosol. 10-methyl-undecanoyl-ACPmalonyl-[acyl-carrier-protein] C-acyltransferase (decarboxylating), encoded by 321956.5.peg.728 and 321956.5.peg.732.
- H+ + NADPH + 12-methyl-3-oxo-tridecanoyl-ACP <=> 12-methyl-3-hydroxy-tridecanoyl-ACP + NADP+ in the cytosol. 12-methyl-3-oxo-tridecanoyl-ACPNADP+ oxidoreductase, encoded by 321956.5.peg.731.
- 12-methyl-3-hydroxy-tridecanoyl-ACP => H2O + 12-methyl-trans-tridec-2-enoyl-ACP in the cytosol. 12-methyl-3-hydroxy-tridecanoyl-ACP hydro-lyase, encoded by 321956.5.peg.1389 or 321956.5.peg.734.
- H+ + 12-methyl-trans-tridec-2-enoyl-ACP + NADH => 12-methyl-tridecanoyl-ACP + NAD+ in the cytosol. 12-methyl-trans-tridec-2-enoyl-ACPNAD+ oxidoreductase (A-specific), encoded by 321956.5.peg.738.
- H+ + Malonyl-[acyl-carrier protein] + 12-methyl-tridecanoyl-ACP => acyl carrier protein + 14-methyl-3-oxo-pentadecanoyl-ACP + CO2 in the cytosol. 12-methyl-tridecanoyl-ACPmalonyl-[acyl-carrier-protein] C-acyltransferase (decarboxylating), encoded by 321956.5.peg.728 and 321956.5.peg.732.
- H+ + NADPH + 14-methyl-3-oxo-pentadecanoyl-ACP <=> 14-methyl-3-hydroxy-pentadecanoyl-ACP + NADP+ in the cytosol. 14-methyl-3-oxo-pentadecanoyl-ACPNADP+ oxidoreductase, encoded by 321956.5.peg.731.
- 14-methyl-3-hydroxy-pentadecanoyl-ACP => H2O + 14-methyl-trans-pentadec-2-enoyl-ACP in the cytosol. 14-methyl-3-hydroxy-pentadecanoyl-ACP hydro-lyase, encoded by 321956.5.peg.1389 or 321956.5.peg.734.
- H+ + 14-methyl-trans-pentadec-2-enoyl-ACP + NADH => NAD+ + 14-methyl-pentadecanoyl-ACP in the cytosol. 14-methyl-trans-pentadec-2-enoyl-ACPNAD+ oxidoreductase (A-specific), encoded by 321956.5.peg.738.
- acyl carrier protein + ATP + laurate => Dodecanoyl-ACP (n-C12:0ACP) + AMP + Diphosphate in the cytosol. acyl-[acyl-carrier-protein] synthetase  (n-C12:0) (EC 6.2.1.), no gene assigned.
- H+ + Malonyl-[acyl-carrier protein] + Dodecanoyl-ACP (n-C12:0ACP) => acyl carrier protein + 3-Oxotetradecanoyl-[acyl-carrier protein] + CO2 in the cytosol. 3-oxoacyl-[acyl-carrier-protein] synthase (n-C14:0) (EC 2.3.1.86), encoded by 321956.5.peg.728 and 321956.5.peg.732.
- H+ + NADPH + 3-Oxotetradecanoyl-[acyl-carrier protein] <=> (R)-3-Hydroxytetradecanoyl-[acyl-carrier protein] + NADP+ in the cytosol. 3-oxoacyl-[acyl-carrier-protein] reductase (n-C14:0) (EC 1.1.1.100, 2.3.1.-, 2.3.1.85), encoded by 321956.5.peg.731.
- (R)-3-Hydroxytetradecanoyl-[acyl-carrier protein] => H2O + trans-Tetradec-2-enoyl-[acyl-carrier protein] in the cytosol. 3-hydroxyacyl-[acyl-carrier-protein] dehydratase (n-C14:0) (EC 2.3.1.-, 2.3.1.85, 2.3.1.86), encoded by 321956.5.peg.1389 or 321956.5.peg.734.
- H+ + trans-Tetradec-2-enoyl-[acyl-carrier protein] + NADH => Myristoyl-ACP (n-C14:0ACP) + NAD+ in the cytosol. enoyl-[acyl-carrier-protein] reductase (NADH) (n-C14:0) (EC 2.3.1.-), encoded by 321956.5.peg.738.
- H+ + Malonyl-[acyl-carrier protein] + Myristoyl-ACP (n-C14:0ACP) => acyl carrier protein + 3-Oxohexadecanoyl-[acyl-carrier protein] + CO2 in the cytosol. 3-oxoacyl-[acyl-carrier-protein] synthase (n-C16:0) (EC 2.3.1.86), encoded by 321956.5.peg.728 and 321956.5.peg.732.
- H+ + NADPH + 3-Oxohexadecanoyl-[acyl-carrier protein] <=> R-3-hydroxypalmitoyl-[acyl-carrier protein] + NADP+ in the cytosol. 3-oxoacyl-[acyl-carrier-protein] reductase (n-C16:0) (EC 1.1.1.100, 2.3.1.-, 2.3.1.85), encoded by 321956.5.peg.731.
- R-3-hydroxypalmitoyl-[acyl-carrier protein] => H2O + trans-Hexadec-2-enoyl-[acyl-carrier protein] in the cytosol. 3-hydroxyacyl-[acyl-carrier-protein] dehydratase (n-C16:0) (EC 2.3.1.-, 2.3.1.85, 2.3.1.86), encoded by 321956.5.peg.1389 or 321956.5.peg.734.
- H+ + trans-Hexadec-2-enoyl-[acyl-carrier protein] + NADH => Palmitoyl-ACP (n-C16:0ACP) + NAD+ in the cytosol. enoyl-[acyl-carrier-protein] reductase (NADH) (n-C16:0) (EC 1.3.1.9), encoded by 321956.5.peg.738.
- H+ + Malonyl-[acyl-carrier protein] + Palmitoyl-ACP (n-C16:0ACP) => acyl carrier protein + 3-Oxooctadecanoyl-[acyl-carrier protein] + CO2 in the cytosol. 3-oxoacyl-[acyl-carrier-protein] synthase (n-C18:0) (EC 2.3.1.41), encoded by 321956.5.peg.728 and 321956.5.peg.732.
- H+ + NADPH + 3-Oxooctadecanoyl-[acyl-carrier protein] <=> (R)-3-Hydroxyoctadecanoyl-[acyl-carrier protein] + NADP+ in the cytosol. 3-oxoacyl-[acyl-carrier-protein] reductase (n-C18:0) (EC 1.1.1.100), encoded by 321956.5.peg.731.
- (R)-3-Hydroxyoctadecanoyl-[acyl-carrier protein] => H2O + trans-octadec-2-enoyl-[acyl-carrier protein] in the cytosol. 3-hydroxyacyl-[acyl-carrier-protein] dehydratase (n-C18:0) (EC 2.3.1.-, 4.2.1.-, 4.2.1.61), encoded by 321956.5.peg.1389 or 321956.5.peg.734.
- H+ + trans-octadec-2-enoyl-[acyl-carrier protein] + NADH => NAD+ + Octadecanoyl-ACP (n-C18:0ACP) in the cytosol. enoyl-[acyl-carrier-protein] reductase (NADH) (n-C18:0) (EC 1.3.1.9), encoded by 321956.5.peg.738.
- 2 H+ + NADPH + Malonyl-[acyl-carrier protein] + Myristoyl-ACP (n-C14:0ACP) => acyl carrier protein + R-3-hydroxypalmitoyl-[acyl-carrier protein] + NADP+ + CO2 in the cytosol. 3-hydroxy-palmetoyl-ACP synthesis, no gene assigned.
- H+ + Malonyl-[acyl-carrier protein] + 3-methylbutanoyl-ACP,isovaleryl-ACP => acyl carrier protein + 5-methyl-3-oxo-hexanoyl-ACP + CO2 in the cytosol. 3-methylbutanoyl-ACPmalonyl-[acyl-carrier-protein] C-acyltransferase (decarboxylating), encoded by 321956.5.peg.728 and 321956.5.peg.732.
- H+ + NADPH + 5-methyl-3-oxo-hexanoyl-ACP <=> 5-methyl-3-hydroxy-hexanoyl-ACP + NADP+ in the cytosol. 5-methyl-3-oxo-hexanoyl-ACPNADP+ oxidoreductase, encoded by 321956.5.peg.731.
- 5-methyl-3-hydroxy-hexanoyl-ACP => H2O + 5-methyl-trans-hex-2-enoyl-ACP in the cytosol. 5-methyl-3-hydroxy-hexanoyl-ACP hydro-lyase, encoded by 321956.5.peg.1389 or 321956.5.peg.734.
- H+ + 5-methyl-trans-hex-2-enoyl-ACP + NADH => 5-methyl-hexanoyl-ACP + NAD+ in the cytosol. 5-methyl-trans-hex-2-enoyl-ACPNAD+ oxidoreductase (A-specific), encoded by 321956.5.peg.738.
- H+ + Malonyl-[acyl-carrier protein] + 5-methyl-hexanoyl-ACP => acyl carrier protein + 7-methyl-3-oxo-octanoyl-ACP + CO2 in the cytosol. 5-methyl-hexanoyl-ACPmalonyl-[acyl-carrier-protein] C-acyltransferase (decarboxylating), encoded by 321956.5.peg.728 and 321956.5.peg.732.
- H+ + NADPH + 7-methyl-3-oxo-octanoyl-ACP <=> 7-methyl-3-hydroxy-octanoyl-ACP + NADP+ in the cytosol. 7-methyl-3-oxo-octanoyl-ACPNADP+ oxidoreductase, encoded by 321956.5.peg.731.
- 7-methyl-3-hydroxy-octanoyl-ACP => H2O + 7-methyl-trans-oct-2-enoyl-ACP in the cytosol. 7-methyl-3-hydroxy-octanoyl-ACP hydro-lyase, encoded by 321956.5.peg.1389 or 321956.5.peg.734.
- H+ + 7-methyl-trans-oct-2-enoyl-ACP + NADH => 7-methyl-octanoyl-ACP + NAD+ in the cytosol. 7-methyl-trans-oct-2-enoyl-ACPNAD+ oxidoreductase (A-specific), encoded by 321956.5.peg.738.
- H+ + Malonyl-[acyl-carrier protein] + 7-methyl-octanoyl-ACP => acyl carrier protein + 9-methyl-3-oxo-decanoyl-ACP + CO2 in the cytosol. 7-methyl-octanoyl-ACPmalonyl-[acyl-carrier-protein] C-acyltransferase (decarboxylating), encoded by 321956.5.peg.728 and 321956.5.peg.732.
- H+ + NADPH + 9-methyl-3-oxo-decanoyl-ACP <=> 9-methyl-3-hydroxy-decanoyl-ACP + NADP+ in the cytosol. 9-methyl-3-oxo-decanoyl-ACPNADP+ oxidoreductase, encoded by 321956.5.peg.731.
- 9-methyl-3-hydroxy-decanoyl-ACP => H2O + 9-methyl-trans-dec-2-enoyl-ACP in the cytosol. 9-methyl-3-hydroxy-decanoyl-ACP hydro-lyase, encoded by 321956.5.peg.1389 or 321956.5.peg.734.
- H+ + 9-methyl-trans-dec-2-enoyl-ACP + NADH => 9-methyl-decanoyl-ACP + NAD+ in the cytosol. 9-methyl-trans-dec-2-enoyl-ACPNAD+ oxidoreductase (A-specific), encoded by 321956.5.peg.738.
- H+ + Malonyl-[acyl-carrier protein] + 9-methyl-decanoyl-ACP => acyl carrier protein + 11-methyl-3-oxo-dodecanoyl-ACP + CO2 in the cytosol. 9-methyl-decanoyl-ACPmalonyl-[acyl-carrier-protein] C-acyltransferase (decarboxylating), encoded by 321956.5.peg.728 and 321956.5.peg.732.
- H+ + NADPH + 11-methyl-3-oxo-dodecanoyl-ACP <=> 11-methyl-3-hydroxy-dodecanoyl-ACP + NADP+ in the cytosol. 11-methyl-3-oxo-dodecanoyl-ACPNADP+ oxidoreductase, encoded by 321956.5.peg.731.
- 11-methyl-3-hydroxy-dodecanoyl-ACP => H2O + 11-methyl-trans-dodec-2-enoyl-ACP in the cytosol. 11-methyl-3-hydroxy-dodecanoyl-ACP hydro-lyase, encoded by 321956.5.peg.1389 or 321956.5.peg.734.
- H+ + 11-methyl-trans-dodec-2-enoyl-ACP + NADH => 11-methyl-dodecanoyl-ACP + NAD+ in the cytosol. 11-methyl-trans-dodec-2-enoyl-ACPNAD+ oxidoreductase (A-specific), encoded by 321956.5.peg.738.
- H+ + Malonyl-[acyl-carrier protein] + 11-methyl-dodecanoyl-ACP => acyl carrier protein + 13-methyl-3-oxo-tetra-decanoyl-ACP + CO2 in the cytosol. 11-methyl-dodecanoyl-ACPmalonyl-[acyl-carrier-protein] C-acyltransferase (decarboxylating), encoded by 321956.5.peg.728 and 321956.5.peg.732.
- H+ + NADPH + 13-methyl-3-oxo-tetra-decanoyl-ACP <=> 13-methyl-3-hydroxy-tetra-decanoyl-ACP + NADP+ in the cytosol. 13-methyl-3-oxo-tetra-decanoyl-ACPNADP+ oxidoreductase, encoded by 321956.5.peg.731.
- 13-methyl-3-hydroxy-tetra-decanoyl-ACP => H2O + 13-methyl-trans-tetra-dec-2-enoyl-ACP in the cytosol. 13-methyl-3-hydroxy-tetra-decanoyl-ACP hydro-lyase, encoded by 321956.5.peg.1389 or 321956.5.peg.734.
- H+ + 13-methyl-trans-tetra-dec-2-enoyl-ACP + NADH => 13-methyl-tetra-decanoyl-ACP + NAD+ in the cytosol. 13-methyl-trans-tetra-dec-2-enoyl-ACPNAD+ oxidoreductase (A-specific), encoded by 321956.5.peg.738.
- H+ + Malonyl-[acyl-carrier protein] + 13-methyl-tetra-decanoyl-ACP => acyl carrier protein + 15-methyl-3-oxo-hexa-decanoyl-ACP + CO2 in the cytosol. 13-methyl-tetra-decanoyl-ACPmalonyl-[acyl-carrier-protein] C-acyltransferase (decarboxylating), encoded by 321956.5.peg.728 and 321956.5.peg.732.
- H+ + NADPH + 15-methyl-3-oxo-hexa-decanoyl-ACP <=> 15-methyl-3-hydroxy-hexa-decanoyl-ACP + NADP+ in the cytosol. 15-methyl-3-oxo-hexa-decanoyl-ACPNADP+ oxidoreductase, encoded by 321956.5.peg.731.
- 15-methyl-3-hydroxy-hexa-decanoyl-ACP => H2O + 15-methyl-trans-hexa-dec-2-enoyl-ACP in the cytosol. 15-methyl-3-hydroxy-hexa-decanoyl-ACP hydro-lyase, encoded by 321956.5.peg.1389 or 321956.5.peg.734.
- H+ + 15-methyl-trans-hexa-dec-2-enoyl-ACP + NADH => NAD+ + 15-methyl-hexa-decanoyl-ACP in the cytosol. 15-methyl-trans-hexa-dec-2-enoyl-ACPNAD+ oxidoreductase (A-specific), encoded by 321956.5.peg.738.
- H+ + 2-methylbutanoyl-ACP,2-methylbutyryl-ACP + Malonyl-[acyl-carrier protein] => acyl carrier protein + 4-methyl-3-oxo-hexanoyl-ACP + CO2 in the cytosol. 4-methyl-3-oxo-hexanoyl-ACPmalonyl-[acyl-carrier-protein] C-acyltransferase (decarboxylating), encoded by 321956.5.peg.728 and 321956.5.peg.732.
- H+ + NADPH + 4-methyl-3-oxo-hexanoyl-ACP <=> 4-methyl-3-hydroxy-hexanoyl-ACP + NADP+ in the cytosol. 4-methyl-3-oxo-hexanoyl-ACPNADP+ oxidoreductase, encoded by 321956.5.peg.731.
- 4-methyl-3-hydroxy-hexanoyl-ACP => H2O + 4-methyl-trans-hex-2-enoyl-ACP in the cytosol. 4-methyl-3-hydroxy-hexanoyl-ACP hydro-lyase, encoded by 321956.5.peg.1389 or 321956.5.peg.734.
- H+ + 4-methyl-trans-hex-2-enoyl-ACP + NADH => 4-methyl-hexanoyl-ACP + NAD+ in the cytosol. 4-methyl-trans-hex-2-enoyl-ACPNAD+ oxidoreductase (A-specific), encoded by 321956.5.peg.738.
- H+ + Malonyl-[acyl-carrier protein] + 4-methyl-hexanoyl-ACP => acyl carrier protein + 6-methyl-3-oxo-octanoyl-ACP + CO2 in the cytosol. 4-methyl-hexanoyl-ACPmalonyl-[acyl-carrier-protein] C-acyltransferase (decarboxylating), encoded by 321956.5.peg.728 and 321956.5.peg.732.
- H+ + NADPH + 6-methyl-3-oxo-octanoyl-ACP <=> 6-methyl-3-hydroxy-octanoyl-ACP + NADP+ in the cytosol. 6-methyl-3-oxo-octanoyl-ACPNADP+ oxidoreductase, encoded by 321956.5.peg.731.
- 6-methyl-3-hydroxy-octanoyl-ACP => H2O + 6-methyl-trans-oct-2-enoyl-ACP in the cytosol. 6-methyl-3-hydroxy-octanoyl-ACP hydro-lyase, encoded by 321956.5.peg.1389 or 321956.5.peg.734.
- H+ + 6-methyl-trans-oct-2-enoyl-ACP + NADH => 6-methyl-octanoyl-ACP + NAD+ in the cytosol. 6-methyl-trans-oct-2-enoyl-ACPNAD+ oxidoreductase (A-specific), encoded by 321956.5.peg.738.
- H+ + Malonyl-[acyl-carrier protein] + 6-methyl-octanoyl-ACP => acyl carrier protein + 8-methyl-3-oxo-decanoyl-ACP + CO2 in the cytosol. 6-methyl-octanoyl-ACPmalonyl-[acyl-carrier-protein] C-acyltransferase (decarboxylating), encoded by 321956.5.peg.728 and 321956.5.peg.732.
- H+ + NADPH + 8-methyl-3-oxo-decanoyl-ACP <=> 8-methyl-3-hydroxy-decanoyl-ACP + NADP+ in the cytosol. 8-methyl-3-oxo-decanoyl-ACPNADP+ oxidoreductase, encoded by 321956.5.peg.731.
- 8-methyl-3-hydroxy-decanoyl-ACP => H2O + 8-methyl-trans-dec-2-enoyl-ACP in the cytosol. 8-methyl-3-hydroxy-decanoyl-ACP hydro-lyase, encoded by 321956.5.peg.1389 or 321956.5.peg.734.
- H+ + 8-methyl-trans-dec-2-enoyl-ACP + NADH => 8-methyl-decanoyl-ACP + NAD+ in the cytosol. 8-methyl-trans-dec-2-enoyl-ACPNAD+ oxidoreductase (A-specific), encoded by 321956.5.peg.738.
- H+ + Malonyl-[acyl-carrier protein] + 8-methyl-decanoyl-ACP => acyl carrier protein + 10-methyl-3-oxo-dodecanoyl-ACP + CO2 in the cytosol. 8-methyl-decanoyl-ACPmalonyl-[acyl-carrier-protein] C-acyltransferase (decarboxylating), encoded by 321956.5.peg.728 and 321956.5.peg.732.
- H+ + NADPH + 10-methyl-3-oxo-dodecanoyl-ACP <=> 10-methyl-3-hydroxy-dodecanoyl-ACP + NADP+ in the cytosol. 10-methyl-3-oxo-dodecanoyl-ACPNADP+ oxidoreductase, encoded by 321956.5.peg.731.
- 10-methyl-3-hydroxy-dodecanoyl-ACP => H2O + 10-methyl-trans-dodec-2-enoyl-ACP in the cytosol. 10-methyl-3-hydroxy-dodecanoyl-ACP hydro-lyase, encoded by 321956.5.peg.1389 or 321956.5.peg.734.
- H+ + 10-methyl-trans-dodec-2-enoyl-ACP + NADH => 10-methyl-dodecanoyl-ACP + NAD+ in the cytosol. 10-methyl-trans-dodec-2-enoyl-ACPNAD+ oxidoreductase (A-specific), encoded by 321956.5.peg.738.
- H+ + Malonyl-[acyl-carrier protein] + 10-methyl-dodecanoyl-ACP => acyl carrier protein + 12-methyl-3-oxo-tetra-decanoyl-ACP + CO2 in the cytosol. 10-methyl-dodecanoyl-ACPmalonyl-[acyl-carrier-protein] C-acyltransferase (decarboxylating), encoded by 321956.5.peg.728 and 321956.5.peg.732.
- H+ + NADPH + 12-methyl-3-oxo-tetra-decanoyl-ACP <=> 12-methyl-3-hydroxy-tetra-decanoyl-ACP + NADP+ in the cytosol. 12-methyl-3-oxo-tetra-decanoyl-ACPNADP+ oxidoreductase, encoded by 321956.5.peg.731.
- 12-methyl-3-hydroxy-tetra-decanoyl-ACP => H2O + 12-methyl-trans-tetra-dec-2-enoyl-ACP in the cytosol. 12-methyl-3-hydroxy-tetra-decanoyl-ACP hydro-lyase, encoded by 321956.5.peg.1389 or 321956.5.peg.734.
- H+ + 12-methyl-trans-tetra-dec-2-enoyl-ACP + NADH => 12-methyl-tetra-decanoyl-ACP + NAD+ in the cytosol. 12-methyl-trans-tetra-dec-2-enoyl-ACPNAD+ oxidoreductase (A-specific), encoded by 321956.5.peg.738.
- H+ + Malonyl-[acyl-carrier protein] + 12-methyl-tetra-decanoyl-ACP => acyl carrier protein + 14-methyl-3-oxo-hexa-decanoyl-ACP + CO2 in the cytosol. 12-methyl-tetra-decanoyl-ACPmalonyl-[acyl-carrier-protein] C-acyltransferase (decarboxylating), encoded by 321956.5.peg.728 and 321956.5.peg.732.
- H+ + NADPH + 14-methyl-3-oxo-hexa-decanoyl-ACP <=> 14-methyl-3-hydroxy-hexa-decanoyl-ACP + NADP+ in the cytosol. 14-methyl-3-oxo-hexa-decanoyl-ACPNADP+ oxidoreductase, encoded by 321956.5.peg.731.
- 14-methyl-3-hydroxy-hexa-decanoyl-ACP => H2O + 14-methyl-trans-hexa-dec-2-enoyl-ACP in the cytosol. 14-methyl-3-hydroxy-hexa-decanoyl-ACP hydro-lyase, encoded by 321956.5.peg.1389 or 321956.5.peg.734.
- H+ + 14-methyl-trans-hexa-dec-2-enoyl-ACP + NADH => NAD+ + 14-methyl-hexa-decanoyl-ACP in the cytosol. 14-methyl-trans-hexa-dec-2-enoyl-ACPNAD+ oxidoreductase (A-specific), encoded by 321956.5.peg.738.
- H+ + Malonyl-[acyl-carrier protein] + Acetyl-ACP => acyl carrier protein + Acetoacetyl-ACP + CO2 in the cytosol. beta-ketoacyl-ACP synthase (EC 2.3.1.-, 2.3.1.179, 2.3.1.180), encoded by 321956.5.peg.728 and 321956.5.peg.732.
- H+ + NADPH + Acetoacetyl-ACP <=> (3R)-3-Hydroxyacyl-[acyl-carrier protein] + NADP+ in the cytosol. 3-oxoacyl-[acyl-carrier-protein] reductase (n-C4:0) (EC 1.1.1.100), encoded by 321956.5.peg.731.
- (3R)-3-Hydroxyacyl-[acyl-carrier protein] => H2O + But-2-enoyl-[acyl-carrier protein] in the cytosol. 3-hydroxyacyl-[acyl-carrier-protein] dehydratase (n-C4:0) (EC 4.2.1.58), encoded by 321956.5.peg.1389 or 321956.5.peg.734.
- H+ + But-2-enoyl-[acyl-carrier protein] + NADH => Butyryl-ACP (n-C4:0ACP) + NAD+ in the cytosol. enoyl-[acyl-carrier-protein] reductase (NADH) (n-C4:0) (EC 2.3.1.-), encoded by 321956.5.peg.738.
- H+ + Malonyl-[acyl-carrier protein] + Butyryl-ACP (n-C4:0ACP) => acyl carrier protein + 3-Oxohexanoyl-[acyl-carrier protein] + CO2 in the cytosol. 3-oxoacyl-[acyl-carrier-protein] synthase (n-C6:0) (EC 2.3.1.86), encoded by 321956.5.peg.728 and 321956.5.peg.732.
- H+ + NADPH + 3-Oxohexanoyl-[acyl-carrier protein] <=> (R)-3-Hydroxyhexanoyl-[acyl-carrier protein] + NADP+ in the cytosol. 3-oxoacyl-[acyl-carrier-protein] reductase (n-C6:0) (EC 1.1.1.100, 2.3.1.-, 2.3.1.85), encoded by 321956.5.peg.731.
- (R)-3-Hydroxyhexanoyl-[acyl-carrier protein] => H2O + trans-Hex-2-enoyl-[acyl-carrier protein] in the cytosol. 3-hydroxyacyl-[acyl-carrier-protein] dehydratase (n-C6:0) (EC 2.3.1.-, 2.3.1.85, 2.3.1.86), encoded by 321956.5.peg.1389 or 321956.5.peg.734.
- H+ + trans-Hex-2-enoyl-[acyl-carrier protein] + NADH => Hexanoyl-ACP (n-C6:0ACP) + NAD+ in the cytosol. enoyl-[acyl-carrier-protein] reductase (NADH) (n-C6:0) (EC 2.3.1.-), encoded by 321956.5.peg.738.
- H+ + Malonyl-[acyl-carrier protein] + Hexanoyl-ACP (n-C6:0ACP) => acyl carrier protein + 3-Oxooctanoyl-[acyl-carrier protein] + CO2 in the cytosol. 3-oxoacyl-[acyl-carrier-protein] synthase (n-C8:0) (EC 2.3.1.86), encoded by 321956.5.peg.728 and 321956.5.peg.732.
- H+ + NADPH + 3-Oxooctanoyl-[acyl-carrier protein] <=> (R)-3-Hydroxyoctanoyl-[acyl-carrier protein] + NADP+ in the cytosol. 3-oxoacyl-[acyl-carrier-protein] reductase (n-C8:0) (EC 1.1.1.100, 2.3.1.-, 2.3.1.85), encoded by 321956.5.peg.731.
- (R)-3-Hydroxyoctanoyl-[acyl-carrier protein] => H2O + trans-Oct-2-enoyl-[acyl-carrier protein] in the cytosol. 3-hydroxyacyl-[acyl-carrier-protein] dehydratase (n-C8:0) (EC 2.3.1.-, 2.3.1.85, 2.3.1.86), encoded by 321956.5.peg.1389 or 321956.5.peg.734.
- H+ + trans-Oct-2-enoyl-[acyl-carrier protein] + NADH => Octanoyl-ACP (n-C8:0ACP) + NAD+ in the cytosol. enoyl-[acyl-carrier-protein] reductase (NADH) (n-C8:0) (EC 2.3.1.-), encoded by 321956.5.peg.738.
- H+ + Malonyl-[acyl-carrier protein] + Octanoyl-ACP (n-C8:0ACP) => acyl carrier protein + 3-Oxodecanoyl-[acyl-carrier protein] + CO2 in the cytosol. 3-oxoacyl-[acyl-carrier-protein] synthase (n-C10:0) (EC 2.3.1.86), encoded by 321956.5.peg.728 and 321956.5.peg.732.
- H+ + 3-Oxodecanoyl-[acyl-carrier protein] + NADPH <=> (R)-3-Hydroxydecanoyl-[acyl-carrier protein] + NADP+ in the cytosol. 3-oxoacyl-[acyl-carrier-protein] reductase (n-C10:0) (EC 1.1.1.100, 2.3.1.-, 2.3.1.85), encoded by 321956.5.peg.731.
- (R)-3-Hydroxydecanoyl-[acyl-carrier protein] => H2O + trans-Dec-2-enoyl-[acyl-carrier protein] in the cytosol. 3-hydroxyacyl-[acyl-carrier-protein] dehydratase (n-C10:0) (EC 2.3.1.-, 2.3.1.85, 2.3.1.86), encoded by 321956.5.peg.1389 or 321956.5.peg.734.
- H+ + trans-Dec-2-enoyl-[acyl-carrier protein] + NADH => Decanoyl-ACP (n-C10:0ACP) + NAD+ in the cytosol. enoyl-[acyl-carrier-protein] reductase (NADH) (n-C10:0) (EC 2.3.1.-), encoded by 321956.5.peg.738.
- H+ + Malonyl-[acyl-carrier protein] + Decanoyl-ACP (n-C10:0ACP) => acyl carrier protein + 3-Oxododecanoyl-[acyl-carrier protein] + CO2 in the cytosol. 3-oxoacyl-[acyl-carrier-protein] synthase (n-C12:0) (EC 2.3.1.86), encoded by 321956.5.peg.728 and 321956.5.peg.732.
- H+ + NADPH + 3-Oxododecanoyl-[acyl-carrier protein] <=> (R)-3-Hydroxydodecanoyl-[acyl-carrier protein] + NADP+ in the cytosol. 3-oxoacyl-[acyl-carrier-protein] reductase (n-C12:0) (EC 1.1.1.100, 2.3.1.-, 2.3.1.85), encoded by 321956.5.peg.731.
- (R)-3-Hydroxydodecanoyl-[acyl-carrier protein] => H2O + trans-Dodec-2-enoyl-[acyl-carrier protein] in the cytosol. 3-hydroxyacyl-[acyl-carrier-protein] dehydratase (n-C12:0) (EC 2.3.1.-, 2.3.1.85, 2.3.1.86), encoded by 321956.5.peg.1389 or 321956.5.peg.734.
- H+ + trans-Dodec-2-enoyl-[acyl-carrier protein] + NADH => Dodecanoyl-ACP (n-C12:0ACP) + NAD+ in the cytosol. enoyl-[acyl-carrier-protein] reductase (NADH) (n-C12:0) (EC 2.3.1.-), encoded by 321956.5.peg.738.

Genes: 321956.5.peg.1389, 321956.5.peg.734, 321956.5.peg.731, 321956.5.peg.728, 321956.5.peg.732, 321956.5.peg.738